# Metabolic pathways - Sphingomonas sp. CL5.1 (part 6 of 8)
KEGG pathway spcl01100
Organism: Sphingomonas sp. CL5.1 (Prokaryotes > Bacteria > Alphaproteobacteria > Sphingomonas)
The steps and any description are KEGG's general ones. This genome's genes are matched to them by orthology.

[Further reactions]
- Ubiquinone + NADH + H+ => Ubiquinol + NAD+. Ubiquinone + NADH + H+ + 4 H+ <=> Ubiquinol + NAD+ + 4 H+ (R11945, EC 7.1.1.2). Catalysed by NADH-quinone oxidoreductase subunit A: ndhC (F9288_14430); NADH-quinone oxidoreductase subunit B: F9288_14435; NADH-quinone oxidoreductase subunit C: F9288_14440; NADH-quinone oxidoreductase subunit D: F9288_14445; NADH-quinone oxidoreductase subunit E: F9288_14450; NADH-quinone oxidoreductase subunit F: nuoF (F9288_14455); NADH-quinone oxidoreductase subunit G: F9288_14460; NADH-quinone oxidoreductase subunit H: nuoH (F9288_14465); NADH-quinone oxidoreductase subunit I: nuoI (F9288_14470); NADH-quinone oxidoreductase subunit J: F9288_14475; NADH-quinone oxidoreductase subunit K: nuoK (F9288_14480); NADH-quinone oxidoreductase subunit L: nuoL (F9288_14485); NADH-quinone oxidoreductase subunit M: F9288_14490; NADH-quinone oxidoreductase subunit N: nuoN (F9288_14495).
- D-Ribose 5-phosphate <=> 5-Phospho-alpha-D-ribose 1-diphosphate. ATP + D-Ribose 5-phosphate <=> AMP + 5-Phospho-alpha-D-ribose 1-diphosphate (R01049, EC 2.7.6.1). Catalysed by ribose-phosphate pyrophosphokinase: F9288_05445.
- 2-Oxoadipate <=> Glutaryl-CoA. 2-Oxoadipate + CoA + NAD+ <=> Glutaryl-CoA + CO2 + NADH + H+ (R01933, EC 1.2.1.-). Catalysed by dihydrolipoyl dehydrogenase: lpdA; 2-oxoglutarate dehydrogenase E2 component (dihydrolipoamide succinyltransferase): odhB.
- Malonyl-[acyl-carrier protein] + Hexadecanoyl-[acp] <=> 3-Oxostearoyl-[acp]. Hexadecanoyl-[acp] + Malonyl-[acyl-carrier protein] <=> 3-Oxostearoyl-[acp] + Acyl-carrier protein + CO2 (R07762, EC 2.3.1.179). Catalysed by 3-oxoacyl-[acyl-carrier-protein] synthase II: fabF.
- 3-Oxostearoyl-[acp] <=> (3R)-3-Hydroxyoctadecanoyl-[acyl-carrier protein]. 3-Oxostearoyl-[acp] + NADPH + H+ <=> (3R)-3-Hydroxyoctadecanoyl-[acyl-carrier protein] + NADP+ (R07763, EC 1.1.1.100). Catalysed by 3-oxoacyl-[acyl-carrier protein] reductase: F9288_03700, F9288_06365, F9288_08660, F9288_10065, fabG, F9288_16980.
- (3R)-3-Hydroxyoctadecanoyl-[acyl-carrier protein] <=> (2E)-Octadecenoyl-[acp]. (3R)-3-Hydroxyoctadecanoyl-[acyl-carrier protein] <=> (2E)-Octadecenoyl-[acp] + H2O (R07764, EC 2.3.1.-, 4.2.1.-). Catalysed by 3-hydroxyacyl-[acyl-carrier-protein] dehydratase: fabZ.
- (2E)-Octadecenoyl-[acp] <=> Octadecanoyl-[acyl-carrier protein]. (2E)-Octadecenoyl-[acp] + NADH + H+ <=> Octadecanoyl-[acyl-carrier protein] + NAD+ (R07765, EC 1.3.1.9). Catalysed by enoyl-[acyl-carrier protein] reductase I: fabI; enoyl-[acyl-carrier protein] reductase II: F9288_01255, F9288_20455.
- Retinol <=> Retinal. Retinol + NAD+ <=> Retinal + NADH + H+ (R02124, EC 1.1.1.1). Catalysed by S-(hydroxymethyl)glutathione dehydrogenase / alcohol dehydrogenase: F9288_04240, F9288_19385; alcohol dehydrogenase, propanol-preferring: F9288_06085.
- CoA <=> Acyl-carrier protein. CoA + Apo-[acyl-carrier protein] <=> Adenosine 3',5'-bisphosphate + Acyl-carrier protein (R01625, EC 2.7.8.7). Catalysed by holo-[acyl-carrier protein] synthase: F9288_03230.
- Pantetheine 4'-phosphate <=> Dephospho-CoA. Dephospho-CoA + H2O <=> Pantetheine 4'-phosphate + AMP (R03036, EC 3.6.1.9). Catalysed by nucleoside triphosphate diphosphatase: mazG (F9288_15965).
- Acetoacetyl-CoA <=> Acetoacetate. Succinyl-CoA + Acetoacetate <=> Succinate + Acetoacetyl-CoA (R00410, EC 2.8.3.5). Catalysed by 3-oxoacid CoA-transferase subunit A: F9288_01425, F9288_07490; 3-oxoacid CoA-transferase subunit B: F9288_01420, F9288_07495.
- Acetoacetyl-CoA <=> Acetoacetate. ATP + Acetoacetate + CoA <=> AMP + Diphosphate + Acetoacetyl-CoA (R01357, EC 6.2.1.16). Catalysed by acetoacetyl-CoA synthetase: F9288_06120.
- Acetoacetyl-CoA <=> (S)-3-Hydroxybutanoyl-CoA. (S)-3-Hydroxybutanoyl-CoA + NADP+ <=> Acetoacetyl-CoA + NADPH + H+ (R01976, EC 1.1.1.157). Catalysed by 3-hydroxybutyryl-CoA dehydrogenase: F9288_04335.
- (R)-3-Hydroxybutanoyl-CoA <=> Poly-beta-hydroxybutyrate. n (R)-3-Hydroxybutanoyl-CoA <=> Poly-beta-hydroxybutyrate + n CoA (R04254, EC 2.3.1.304). Catalysed by poly[(R)-3-hydroxyalkanoate] polymerase subunit PhaC: F9288_04955, phaC (F9288_07715), F9288_16445.
- Poly-beta-hydroxybutyrate <=> (R)-3-((R)-3-Hydroxybutanoyloxy)butanoate. Poly-beta-hydroxybutyrate + H2O <=> Poly[(R)-3-hydroxybutanoate]x + (R)-3-((R)-3-Hydroxybutanoyloxy)butanoate (R05118, EC 3.1.1.75). Catalysed by poly(3-hydroxybutyrate) depolymerase: F9288_19595.
- 3-Oxopropanoate <=> beta-Alanine. beta-Alanine + 2-Oxoglutarate <=> 3-Oxopropanoate + L-Glutamate (R00908, EC 2.6.1.19). Catalysed by 4-aminobutyrate aminotransferase / (S)-3-amino-2-methylpropionate transaminase / 5-aminovalerate transaminase: gabT.
- Propanoyl-CoA <=> 2-Methylacetoacetyl-CoA. Propanoyl-CoA + Acetyl-CoA <=> CoA + 2-Methylacetoacetyl-CoA (R00927, EC 2.3.1.16). Catalysed by acetyl-CoA acyltransferase: F9288_18605, F9288_18865, F9288_19860, F9288_19985.
- Propanoyl-CoA <=> Enzyme N6-(S-propyldihydrolipoyl)lysine. Propanoyl-CoA + Enzyme N6-(dihydrolipoyl)lysine <=> CoA + Enzyme N6-(S-propyldihydrolipoyl)lysine (R10998, EC 2.3.1.168). Catalysed by 2-oxoisovalerate dehydrogenase E2 component (dihydrolipoyl transacylase): F9288_14595.
- 2,5-Dichloro-4-oxohex-2-enedioate <=> 2,5-Dichloro-carboxymethylenebut-2-en-4-olide. 2,5-Dichloro-carboxymethylenebut-2-en-4-olide + H2O <=> 2,5-Dichloro-4-oxohex-2-enedioate (R06835, EC 3.1.1.45). Catalysed by carboxymethylenebutenolidase: F9288_05100.
- L-Glutamate <=> L-Glutamine. L-Glutamine + H2O <=> L-Glutamate + Ammonia (R00256, EC 3.5.1.2, 6.3.5.5). Catalysed by carbamoyl-phosphate synthase large subunit: carB; carbamoyl-phosphate synthase small subunit: carA; phosphoribosylformylglycinamidine synthase subunit PurQ / glutaminase: purQ.
- L-Glutamate <=> D-Glutamate (R00260, EC 5.1.1.3). Catalysed by glutamate racemase: F9288_18120.
- 2-Oxoglutarate <=> L-Glutamate. 2 L-Glutamate + NADP+ <=> L-Glutamine + 2-Oxoglutarate + NADPH + H+ (R00114, EC 1.4.1.13). Catalysed by glutamate synthase (NADPH) large chain: gltB; glutamate synthase (NADPH) small chain: F9288_05865.
- L-Glutamate <=> (S)-1-Pyrroline-5-carboxylate. (S)-1-Pyrroline-5-carboxylate + NAD+ + 2 H2O <=> L-Glutamate + NADH + H+ (R00707, EC 1.2.1.88). Catalysed by RHH-type transcriptional regulator, proline utilization regulon repressor / proline dehydrogenase / delta 1-pyrroline-5-carboxylate dehydrogenase: putA.
- 2-Oxoglutarate <=> L-Glutamate. L-Glutamate + NAD+ + H2O <=> 2-Oxoglutarate + Ammonia + NADH + H+ (R00243, EC 1.4.1.2). Catalysed by glutamate dehydrogenase: F9288_01730.
- (4R)-4-Hydroxy-2-oxoglutarate <=> L-erythro-4-Hydroxyglutamate. L-erythro-4-Hydroxyglutamate + 2-Oxoglutarate <=> (4R)-4-Hydroxy-2-oxoglutarate + L-Glutamate (R05052, EC 2.6.1.1). Catalysed by aspartate aminotransferase: F9288_03980, F9288_13005; aspartate aminotransferase: F9288_08590.
- L-erythro-4-Hydroxyglutamate <=> L-1-Pyrroline-3-hydroxy-5-carboxylate. L-1-Pyrroline-3-hydroxy-5-carboxylate + NAD+ + 2 H2O <=> L-erythro-4-Hydroxyglutamate + NADH + H+ (R04444, EC 1.2.1.88). Catalysed by RHH-type transcriptional regulator, proline utilization regulon repressor / proline dehydrogenase / delta 1-pyrroline-5-carboxylate dehydrogenase: putA.
- L-erythro-4-Hydroxyglutamate <=> L-1-Pyrroline-3-hydroxy-5-carboxylate. L-1-Pyrroline-3-hydroxy-5-carboxylate + NADP+ + 2 H2O <=> L-erythro-4-Hydroxyglutamate + NADPH + H+ (R04445, EC 1.2.1.88). Catalysed by RHH-type transcriptional regulator, proline utilization regulon repressor / proline dehydrogenase / delta 1-pyrroline-5-carboxylate dehydrogenase: putA.
- L-erythro-4-Hydroxyglutamate <=> L-4-Hydroxyglutamate semialdehyde. L-erythro-4-Hydroxyglutamate + NADH + H+ <=> L-4-Hydroxyglutamate semialdehyde + NAD+ + H2O (R05051, EC 1.2.1.88). Catalysed by RHH-type transcriptional regulator, proline utilization regulon repressor / proline dehydrogenase / delta 1-pyrroline-5-carboxylate dehydrogenase: putA.
- Glycine <=> L-Threonine. L-Threonine <=> Glycine + Acetaldehyde (R00751, EC 4.1.2.48). Catalysed by threonine aldolase: F9288_01245, F9288_01455.
- alpha-Aminopropiononitrile <=> Alanine. alpha-Aminopropiononitrile + 2 H2O <=> Alanine + Ammonia (R03542, EC 3.5.5.1). Catalysed by nitrilase: F9288_11070, F9288_17155.
- gamma-Amino-gamma-cyanobutanoate <=> Glutamate. gamma-Amino-gamma-cyanobutanoate + 2 H2O <=> Glutamate + Ammonia (R01887, EC 3.5.5.1). Catalysed by nitrilase: F9288_11070, F9288_17155.
- Pyruvate <=> (S)-Lactate. (S)-Lactate + 2 Ferricytochrome c <=> Pyruvate + 2 Ferrocytochrome c + 2 H+ (R00196, EC 1.1.2.3). Catalysed by L-lactate dehydrogenase (cytochrome): lldD (F9288_08880).
- (S)-Lactate <=> Acetate. (S)-Lactate + Oxygen <=> Acetate + CO2 + H2O (R00319, EC 1.13.12.4). Catalysed by lactate 2-monooxygenase: F9288_19480.
- Acetate <=> Acetyl-CoA. ATP + Acetate + CoA <=> ADP + Acetyl-CoA + Orthophosphate (R00229, EC 6.2.1.13). Catalysed by acetate---CoA ligase (ADP-forming): F9288_06070.
- Acetate <=> Acetyl adenylate. ATP + Acetate <=> Diphosphate + Acetyl adenylate (R00316, EC 6.2.1.1). Catalysed by acetyl-CoA synthetase: F9288_13860, F9288_13985, acs.
- Acetyl adenylate <=> Acetyl-CoA. Acetyl adenylate + CoA <=> AMP + Acetyl-CoA (R00236, EC 6.2.1.1). Catalysed by acetyl-CoA synthetase: F9288_13860, F9288_13985, acs.
- Acetaldehyde <=> Acetate. Acetaldehyde + NAD+ + H2O <=> Acetate + NADH + H+ (R00710, EC 1.2.1.3). Catalysed by aldehyde dehydrogenase (NAD+): F9288_01115, F9288_03655, F9288_07655, F9288_08010, F9288_11775, F9288_11870, F9288_12140, F9288_13805, F9288_13910.
- alpha-D-Ribose 1,2-cyclic phosphate 5-phosphate <=> D-Ribose 1,5-bisphosphate. alpha-D-Ribose 1,2-cyclic phosphate 5-phosphate + H2O <=> D-Ribose 1,5-bisphosphate (R10205, EC 3.1.4.55). Catalysed by phosphoribosyl 1,2-cyclic phosphate phosphodiesterase: F9288_15955.
- (R)-Lactate <=> Methylglyoxal. (R)-Lactate <=> Methylglyoxal + H2O (R09796, EC 4.2.1.130). Catalysed by D-lactate dehydratase / protein deglycase: hchA (F9288_06425).
- Pyruvate <=> (R)-Lactate. (R)-Lactate + 2 Ferricytochrome c <=> Pyruvate + 2 Ferrocytochrome c + 2 H+ (R00197, EC 1.1.2.4). Catalysed by D-lactate dehydrogenase (cytochrome): F9288_09410.
- Acetyl phosphate <=> Acetate. Acetyl phosphate + H2O <=> Acetate + Orthophosphate (R00317, EC 3.6.1.7). Catalysed by acylphosphatase: F9288_04705.
- Pyruvate <=> L-Cysteine. L-Cysteine + H2O <=> Hydrogen sulfide + Pyruvate + Ammonia (R00782, EC 4.4.1.13, 4.4.1.28). Catalysed by cysteine-S-conjugate beta-lyase: metC; L-cysteine desulfidase: F9288_19000.
- L-Cystine <=> Thiocysteine. L-Cystine + H2O <=> Pyruvate + Ammonia + Thiocysteine (R02408, EC 4.4.1.13). Catalysed by cysteine-S-conjugate beta-lyase: metC.
- L-Cysteate <=> 3-Sulfopyruvate. L-Cysteate + 2-Oxoglutarate <=> 3-Sulfopyruvate + L-Glutamate (R02433, EC 2.6.1.1). Catalysed by aspartate aminotransferase: F9288_03980, F9288_13005; aspartate aminotransferase: F9288_08590.
- D-Alanine <=> D-Alanyl-D-alanine. ATP + 2 D-Alanine <=> ADP + Orthophosphate + D-Alanyl-D-alanine (R01150, EC 6.3.2.4). Catalysed by D-alanine-D-alanine ligase: F9288_21010.
- Pyruvate <=> Mercaptopyruvate. Mercaptopyruvate + Thioredoxin <=> Hydrogen sulfide + Pyruvate + Thioredoxin disulfide (R03105, EC 2.8.1.2). Catalysed by thiosulfate/3-mercaptopyruvate sulfurtransferase: F9288_15130.
- L-Cysteine <=> D-Cysteine (R00903, EC 5.1.1.10). Catalysed by amino-acid racemase: F9288_04855.
- 3-Sulfinylpyruvate <=> 3-Sulfino-L-alanine. 3-Sulfino-L-alanine + 2-Oxoglutarate <=> 3-Sulfinylpyruvate + L-Glutamate (R02619, EC 2.6.1.1). Catalysed by aspartate aminotransferase: F9288_03980, F9288_13005; aspartate aminotransferase: F9288_08590.
- L-Cysteine + [Enzyme]-cysteine <=> [Enzyme]-S-sulfanylcysteine. [Enzyme]-cysteine + L-Cysteine <=> [Enzyme]-S-sulfanylcysteine + L-Alanine (R07460, EC 2.8.1.7). Catalysed by cysteine desulfurase: F9288_15480, F9288_15485, F9288_21425.
- Mercaptopyruvate <=> L-Cysteine. L-Cysteine + 2-Oxoglutarate <=> Mercaptopyruvate + Glutamate (R00896, EC 2.6.1.1). Catalysed by aspartate aminotransferase: F9288_03980, F9288_13005; aspartate aminotransferase: F9288_08590.
- Phosphoenolpyruvate <=> Pyruvate. Nucleoside triphosphate + Pyruvate <=> NDP + Phosphoenolpyruvate (R02320, EC 2.7.1.40). Catalysed by pyruvate kinase: pyk.
- Phosphoenolpyruvate <=> Enolpyruvoyl-2-diphospho-5'-guanosine. Phosphoenolpyruvate + GTP <=> Enolpyruvoyl-2-diphospho-5'-guanosine + Diphosphate (R12646, EC 2.7.7.105). Catalysed by 2-phospho-L-lactate/phosphoenolpyruvate guanylyltransferase: cofC.
- Enolpyruvoyl-2-diphospho-5'-guanosine <=> Dehydro coenzyme F420-0. Enolpyruvoyl-2-diphospho-5'-guanosine + 7,8-Didemethyl-8-hydroxy-5-deazariboflavin <=> GMP + Dehydro coenzyme F420-0 (R12648, EC 2.7.8.28). Catalysed by LPPG:FO 2-phospho-L-lactate transferase: F9288_03725.
- Oxaloacetate <=> L-Aspartate. L-Aspartate + H2O + Oxygen <=> Oxaloacetate + Ammonia + Hydrogen peroxide (R00357, EC 1.4.3.16). Catalysed by L-aspartate oxidase: nadB.
- Glyoxylate <=> Glycolate. Glycolate + NAD+ <=> Glyoxylate + NADH + H+ (R00717, EC 1.1.1.26). Catalysed by glyoxylate reductase: F9288_08245.
- 2-Oxoglutarate <=> Succinyl-CoA. 2-Oxoglutarate + CoA + NAD+ <=> Succinyl-CoA + CO2 + NADH + H+ (R08549, EC 1.2.1.105). Catalysed by 2-oxoglutarate dehydrogenase E1 component: F9288_19805; dihydrolipoyl dehydrogenase: lpdA; 2-oxoglutarate dehydrogenase E2 component (dihydrolipoamide succinyltransferase): odhB.
- D-Glutamate <=> D-Glutamine. D-Glutamine + H2O <=> D-Glutamate + Ammonia (R01579, EC 3.5.1.2). Catalysed by phosphoribosylformylglycinamidine synthase subunit PurQ / glutaminase: purQ.
- L-Glutamine <=> D-Glutamine (R00579, EC 5.1.1.10). Catalysed by amino-acid racemase: F9288_04855.
- (3S)-Citramalyl-CoA <=> (S)-2-Methylmalate. Succinyl-CoA + (S)-2-Methylmalate <=> Succinate + (3S)-Citramalyl-CoA (R03154, EC 2.8.3.22). Catalysed by itaconate CoA-transferase: F9288_11845.
- Succinate semialdehyde <=> 2,4-Dihydroxyhept-2-enedioate. Succinate semialdehyde + Pyruvate <=> 2,4-Dihydroxyhept-2-enedioate (R01647, EC 4.1.2.52). Catalysed by 4-hydroxy-2-oxoheptanedioate aldolase: F9288_08605, F9288_12010.
- 2-Methylpropanoyl-CoA <=> 2-Methylprop-2-enoyl-CoA. 2-Methylpropanoyl-CoA + Acceptor <=> 2-Methylprop-2-enoyl-CoA + Reduced acceptor (R02661, EC 1.3.8.7). Catalysed by acyl-CoA dehydrogenase: F9288_03695, F9288_06025, F9288_06295, F9288_06795, F9288_09790, F9288_11780, F9288_11840, F9288_12330, F9288_13660, F9288_13820, F9288_15095, F9288_19390, F9288_20810.
- 2-Methylprop-2-enoyl-CoA <=> (S)-3-Hydroxyisobutyryl-CoA. 2-Methylprop-2-enoyl-CoA + H2O <=> (S)-3-Hydroxyisobutyryl-CoA (R04224, EC 4.2.1.17). Catalysed by enoyl-CoA hydratase: F9288_04915, F9288_11945, F9288_12075.
- (S)-3-Hydroxyisobutyrate <=> (S)-Methylmalonate semialdehyde. (S)-3-Hydroxyisobutyrate + NAD+ <=> (S)-Methylmalonate semialdehyde + NADH + H+ (R05066, EC 1.1.1.31). Catalysed by 3-hydroxyisobutyrate dehydrogenase: mmsB (F9288_04920).
- (S)-Methylmalonate semialdehyde <=> Propanoyl-CoA. (S)-Methylmalonate semialdehyde + CoA + NAD+ <=> Propanoyl-CoA + CO2 + NADH + H+ (R00935, EC 1.2.1.27). Catalysed by malonate-semialdehyde dehydrogenase (acetylating) / methylmalonate-semialdehyde dehydrogenase: F9288_04900.
- (S)-Methylmalonate semialdehyde <=> Methylmalonate. (S)-Methylmalonate semialdehyde + NAD+ + H2O <=> Methylmalonate + NADH + H+ (R03869, EC 1.2.1.3). Catalysed by aldehyde dehydrogenase (NAD+): F9288_01115, F9288_03655, F9288_07655, F9288_08010, F9288_11775, F9288_11870, F9288_12140, F9288_13805, F9288_13910.
- (S)-Methylmalonate semialdehyde <=> L-3-Aminoisobutanoate. L-3-Aminoisobutanoate + 2-Oxoglutarate <=> (S)-Methylmalonate semialdehyde + L-Glutamate (R04188, EC 2.6.1.22). Catalysed by 4-aminobutyrate aminotransferase / (S)-3-amino-2-methylpropionate transaminase / 5-aminovalerate transaminase: gabT.
- 2-Methylpropanoyl-CoA <=> [Dihydrolipoyllysine-residue (2-methylpropanoyl)transferase] S-(2-methylpropanoyl)dihydrolipoyllysine. 2-Methylpropanoyl-CoA + Enzyme N6-(dihydrolipoyl)lysine <=> CoA + [Dihydrolipoyllysine-residue (2-methylpropanoyl)transferase] S-(2-methylpropanoyl)dihydrolipoyllysine (R02662, EC 2.3.1.168). Catalysed by 2-oxoisovalerate dehydrogenase E2 component (dihydrolipoyl transacylase): F9288_14595.
- D-Phenylalanine <=> Phenylpyruvate. D-Phenylalanine + H2O + Quinone <=> Phenylpyruvate + Ammonia + Hydroquinone (R01374, EC 1.4.5.1). Catalysed by D-amino-acid dehydrogenase: F9288_01430, F9288_04625.
- Phenylpyruvate <=> 2-Hydroxyphenylacetate. Phenylpyruvate + Oxygen <=> 2-Hydroxyphenylacetate + CO2 (R01372, EC 1.13.11.27). Catalysed by 4-hydroxyphenylpyruvate dioxygenase: hppD.
- 2-Phenylacetamide <=> Phenylacetic acid. 2-Phenylacetamide + H2O <=> Phenylacetic acid + Ammonia (R02540, EC 3.5.1.4). Catalysed by amidase: F9288_14115, F9288_16905, F9288_19345.
- 2,5-Dihydroxybenzoate <=> Maleylpyruvate. 2,5-Dihydroxybenzoate + Oxygen <=> Maleylpyruvate (R02656, EC 1.13.11.4). Catalysed by gentisate 1,2-dioxygenase: F9288_17235.
- 3-Fumarylpyruvate <=> Fumarate + Pyruvate. 3-Fumarylpyruvate + H2O <=> Fumarate + Pyruvate (R01085, EC 3.7.1.20). Catalysed by fumarylpyruvate hydrolase: F9288_06625, F9288_10020.
- L-Phenylalanine <=> 2-Phenylacetamide. L-Phenylalanine + Oxygen <=> 2-Phenylacetamide + CO2 (R00698, EC 1.11.1.21). Catalysed by catalase-peroxidase: katG (F9288_16935).
- L-Phenylalanine <=> L-Tyrosine. Tetrahydrobiopterin + L-Phenylalanine + Oxygen <=> Dihydrobiopterin + L-Tyrosine + H2O (R01795, EC 1.14.16.1). Catalysed by phenylalanine-4-hydroxylase: F9288_08675.
- Mandelonitrile <=> Prunasin. Prunasin + H2O <=> Mandelonitrile + D-Glucose (R02558, EC 3.2.1.21). Catalysed by beta-glucosidase: F9288_01895; beta-glucosidase: F9288_01880, F9288_10930.
- Prunasin <=> Amygdalin. Prunasin + D-Glucose <=> Amygdalin + H2O (R02985, EC 3.2.1.21). Catalysed by beta-glucosidase: F9288_01895; beta-glucosidase: F9288_01880, F9288_10930.
- Quercetin <=> Isoquercitrin. Isoquercitrin + H2O <=> Quercetin + beta-D-Glucose (R13065, EC 3.2.1.21). Catalysed by beta-glucosidase: F9288_01895; beta-glucosidase: F9288_01880, F9288_10930.
- 4-Coumaryl alcohol <=> p-Hydroxyphenyl lignin (R04007, EC 1.11.1.21). Catalysed by catalase-peroxidase: katG.
- Coniferyl alcohol <=> Guaiacyl lignin (R02596, EC 1.11.1.21). Catalysed by catalase-peroxidase: katG.
- Sinapyl alcohol <=> Syringyl lignin (R03919, EC 1.11.1.21). Catalysed by catalase-peroxidase: katG.
- Itaconate <=> Itaconyl-CoA. ATP + Itaconate + CoA <=> ADP + Orthophosphate + Itaconyl-CoA (R02404, EC 6.2.1.5). Catalysed by succinyl-CoA synthetase alpha subunit: sucD; succinyl-CoA synthetase beta subunit: sucC.
- Itaconate <=> Itaconyl-CoA. Succinyl-CoA + Itaconate <=> Succinate + Itaconyl-CoA (R02407, EC 2.8.3.-). Catalysed by itaconate CoA-transferase: F9288_11845.
- 2-Aminomuconate <=> gamma-Oxalocrotonate. 2-Aminomuconate + H2O <=> gamma-Oxalocrotonate + Ammonia (R03887, EC 3.5.99.5). Catalysed by 2-aminomuconate deaminase: F9288_18400.
- GTP <=> GMP. GTP + H2O <=> GMP + Diphosphate (R00426, EC 3.6.1.9). Catalysed by nucleoside triphosphate diphosphatase: mazG.
- GTP <=> Guanosine 3'-diphosphate 5'-triphosphate. ATP + GTP <=> AMP + Guanosine 3'-diphosphate 5'-triphosphate (R00429, EC 2.7.6.5). Catalysed by GTP diphosphokinase / guanosine-3',5'-bis(diphosphate) 3'-diphosphatase: F9288_15195.
- Guanosine 3'-diphosphate 5'-triphosphate <=> Guanosine 3',5'-bis(diphosphate). Guanosine 3'-diphosphate 5'-triphosphate + H2O <=> Guanosine 3',5'-bis(diphosphate) + Orthophosphate (R03409, EC 3.6.1.11, 3.6.1.40). Catalysed by exopolyphosphatase / guanosine-5'-triphosphate,3'-diphosphate pyrophosphatase: F9288_05470, F9288_14845.
- Guanosine 3',5'-bis(diphosphate) <=> GDP. Guanosine 3',5'-bis(diphosphate) + H2O <=> GDP + Diphosphate (R00336, EC 3.1.7.2). Catalysed by GTP diphosphokinase / guanosine-3',5'-bis(diphosphate) 3'-diphosphatase: F9288_15195.
- GDP <=> GTP. GTP + Pyruvate <=> GDP + Phosphoenolpyruvate (R00430, EC 2.7.1.40). Catalysed by pyruvate kinase: pyk.
- Xanthosine 5'-phosphate <=> Xanthosine. Xanthosine 5'-phosphate + H2O <=> Xanthosine + Orthophosphate (R02719, EC 3.1.3.5). Catalysed by 5'/3'-nucleotidase: surE.
- dGTP <=> dGMP. dGTP + H2O <=> dGMP + Diphosphate (R01855, EC 3.6.1.-). Catalysed by XTP/dITP diphosphohydrolase: rdgB (F9288_04330).
- dGTP <=> Deoxyguanosine. dGTP + H2O <=> Deoxyguanosine + Triphosphate (R01856, EC 3.1.5.1). Catalysed by dGTPase: F9288_20985.
- Deoxyguanosine <=> dGMP. dGMP + H2O <=> Deoxyguanosine + Orthophosphate (R01968, EC 3.1.3.5). Catalysed by 5'/3'-nucleotidase: surE.
- Dihydrofolate <=> Folate. Dihydrofolate + NAD+ <=> Folate + NADH + H+ (R02235, EC 1.5.1.3). Catalysed by dihydrofolate reductase: F9288_19520.
- Folate <=> Tetrahydrofolate. Tetrahydrofolate + 2 NAD+ <=> Folate + 2 NADH + 2 H+ (R00937, EC 1.5.1.3). Catalysed by dihydrofolate reductase: F9288_19520.
- Tetrahydrofolate <=> 10-Formyltetrahydrofolate. 10-Formyltetrahydrofolate + H2O <=> Formate + Tetrahydrofolate (R00944, EC 3.5.1.10). Catalysed by formyltetrahydrofolate deformylase: purU (F9288_01935).
- Folinic acid <=> 5,10-Methenyltetrahydrofolate. ATP + Folinic acid + H+ <=> ADP + Orthophosphate + 5,10-Methenyltetrahydrofolate (R02301, EC 6.3.3.2). Catalysed by 5-formyltetrahydrofolate cyclo-ligase: F9288_19110.
- Tetrahydrofolate <=> 10-Formyltetrahydrofolate. L-Methionyl-tRNA + 10-Formyltetrahydrofolate <=> Tetrahydrofolate + N-Formylmethionyl-tRNA (R03940, EC 2.1.2.9). Catalysed by methionyl-tRNA formyltransferase: F9288_15380.
- Tetrahydrofolate <=> 5,10-Methenyltetrahydrofolate. 5'-Phosphoribosylglycinamide + 5,10-Methenyltetrahydrofolate + H2O <=> 5'-Phosphoribosyl-N-formylglycinamide + Tetrahydrofolate (R04326, EC 2.1.2.2). Catalysed by phosphoribosylglycinamide formyltransferase 1: F9288_14820.
- Folate <=> Tetrahydrofolate. Tetrahydrofolate + 2 NADP+ <=> Folate + 2 NADPH + 2 H+ (R00940, EC 1.5.1.3). Catalysed by dihydrofolate reductase: F9288_19520.
- Dihydrofolate <=> Folate. Dihydrofolate + NADP+ <=> Folate + NADPH + H+ (R02236, EC 1.5.1.3). Catalysed by dihydrofolate reductase: F9288_19520.
- L-Methionine <=> Methanethiol. O-Acetyl-L-homoserine + Methanethiol <=> L-Methionine + Acetate (R00651, EC 2.5.1.49). Catalysed by O-acetylhomoserine (thiol)-lyase: F9288_18000.
- Thiosulfate <=> Sulfite. Thiosulfate + Cyanide ion <=> Sulfite + Thiocyanate (R01931, EC 2.8.1.1). Catalysed by thiosulfate/3-mercaptopyruvate sulfurtransferase: F9288_15130.
- AMP <=> Adenine. AMP + H2O <=> Adenine + D-Ribose 5-phosphate (R00182, EC 3.2.2.4). Catalysed by AMP nucleosidase: F9288_15745.
- Adenosine <=> Adenine. Adenosine + Orthophosphate <=> Adenine + alpha-D-Ribose 1-phosphate (R01561, EC 2.4.2.1). Catalysed by purine-nucleoside/S-methyl-5'-thioadenosine phosphorylase / adenosine deaminase: pgeF.
- AMP <=> Adenine. AMP + Diphosphate <=> Adenine + 5-Phospho-alpha-D-ribose 1-diphosphate (R00190, EC 2.4.2.7). Catalysed by adenine phosphoribosyltransferase: F9288_20780.
- ATP <=> AMP. ATP + H2O <=> AMP + Diphosphate (R00087, EC 3.6.1.9). Catalysed by nucleoside triphosphate diphosphatase: mazG.
- dATP <=> dADP. dATP + Pyruvate <=> dADP + Phosphoenolpyruvate (R01138, EC 2.7.1.40). Catalysed by pyruvate kinase: pyk.
- dADP <=> dAMP. ATP + dAMP <=> ADP + dADP (R01547, EC 2.7.4.3). Catalysed by adenylate kinase: F9288_02360.
- dAMP <=> Deoxyadenosine. dAMP + H2O <=> Deoxyadenosine + Orthophosphate (R02088, EC 3.1.3.5). Catalysed by 5'/3'-nucleotidase: surE.
- Methanesulfonic acid <=> Sulfite. Methanesulfonic acid + Reduced FMN + Oxygen <=> FMN + Sulfite + H2O + Formaldehyde (R10206, EC 1.14.14.34, 1.14.14.5). Catalysed by FMN reductase: F9288_05815, F9288_18615.
- L-Methionine <=> Methanethiol. L-Methionine + H2O <=> Methanethiol + Ammonia + 2-Oxobutanoate (R00654, EC 4.4.1.11). Catalysed by methionine-gamma-lyase: F9288_02710.
- L-Methionine <=> L-Methionine S-oxide. L-Methionine + Thioredoxin disulfide + H2O <=> L-Methionine S-oxide + Thioredoxin (R02025, EC 1.8.4.14). Catalysed by L-methionine (R)-S-oxide reductase: F9288_02540.
- Cob(I)yrinate a,c diamide <=> Adenosyl cobyrinate a,c diamide. Cob(I)yrinate a,c diamide + ATP <=> Adenosyl cobyrinate a,c diamide + Triphosphate (R05220, EC 2.5.1.17). Catalysed by cob(I)alamin adenosyltransferase: F9288_03800.
- 1-(5'-Phosphoribosyl)-5-amino-4-imidazolecarboxamide <=> 5-Amino-4-imidazolecarboxyamide. 1-(5'-Phosphoribosyl)-5-amino-4-imidazolecarboxamide + Diphosphate <=> 5-Amino-4-imidazolecarboxyamide + 5-Phospho-alpha-D-ribose 1-diphosphate (R04378, EC 2.4.2.7). Catalysed by adenine phosphoribosyltransferase: F9288_20780.
- Dimethylallyl diphosphate <=> tRNA containing 6-isopentenyladenosine. Dimethylallyl diphosphate + tRNA adenine <=> Diphosphate + tRNA containing 6-isopentenyladenosine (R01122, EC 2.5.1.75). Catalysed by tRNA dimethylallyltransferase: miaA (F9288_11060).
- 3-Methyl-2-oxobutanoic acid <=> L-Valine. L-Valine + H2O + NAD+ <=> 3-Methyl-2-oxobutanoic acid + Ammonia + NADH + H+ (R01434, EC 1.4.1.9). Catalysed by leucine dehydrogenase: F9288_09280, F9288_17750.
- 3-Methyl-2-oxobutanoic acid <=> [Dihydrolipoyllysine-residue (2-methylpropanoyl)transferase] S-(2-methylpropanoyl)dihydrolipoyllysine. 3-Methyl-2-oxobutanoic acid + Enzyme N6-(lipoyl)lysine <=> [Dihydrolipoyllysine-residue (2-methylpropanoyl)transferase] S-(2-methylpropanoyl)dihydrolipoyllysine + CO2 (R01701, EC 1.2.4.4). Catalysed by 2-oxoisovalerate dehydrogenase E1 component subunit alpha: F9288_14585; 2-oxoisovalerate dehydrogenase E1 component subunit beta: F9288_14590.
- 2-Oxobutanoate <=> 2-(alpha-Hydroxypropyl)thiamine diphosphate. 2-Oxobutanoate + Thiamin diphosphate <=> 2-(alpha-Hydroxypropyl)thiamine diphosphate + CO2 (R10996, EC 1.2.4.4). Catalysed by 2-oxoisovalerate dehydrogenase E1 component subunit alpha: F9288_14585; 2-oxoisovalerate dehydrogenase E1 component subunit beta: F9288_14590.
- 2-(alpha-Hydroxypropyl)thiamine diphosphate <=> Enzyme N6-(S-propyldihydrolipoyl)lysine. 2-(alpha-Hydroxypropyl)thiamine diphosphate + Enzyme N6-(lipoyl)lysine <=> Enzyme N6-(S-propyldihydrolipoyl)lysine + Thiamin diphosphate (R10997, EC 1.2.4.4). Catalysed by 2-oxoisovalerate dehydrogenase E1 component subunit alpha: F9288_14585; 2-oxoisovalerate dehydrogenase E1 component subunit beta: F9288_14590.
- (S)-3-Methyl-2-oxopentanoic acid <=> L-Isoleucine. L-Isoleucine + NAD+ + H2O <=> (S)-3-Methyl-2-oxopentanoic acid + Ammonia + NADH + H+ (R02196, EC 1.4.1.9). Catalysed by leucine dehydrogenase: F9288_09280, F9288_17750.
- (S)-3-Methyl-2-oxopentanoic acid <=> [Dihydrolipoyllysine-residue (2-methylpropanoyl)transferase] S-(2-methylbutanoyl)dihydrolipoyllysine. (S)-3-Methyl-2-oxopentanoic acid + Enzyme N6-(lipoyl)lysine <=> [Dihydrolipoyllysine-residue (2-methylpropanoyl)transferase] S-(2-methylbutanoyl)dihydrolipoyllysine + CO2 (R04225, EC 1.2.4.4). Catalysed by 2-oxoisovalerate dehydrogenase E1 component subunit alpha: F9288_14585; 2-oxoisovalerate dehydrogenase E1 component subunit beta: F9288_14590.
- (S)-2-Methylbutanoyl-CoA <=> [Dihydrolipoyllysine-residue (2-methylpropanoyl)transferase] S-(2-methylbutanoyl)dihydrolipoyllysine. (S)-2-Methylbutanoyl-CoA + Enzyme N6-(dihydrolipoyl)lysine <=> CoA + [Dihydrolipoyllysine-residue (2-methylpropanoyl)transferase] S-(2-methylbutanoyl)dihydrolipoyllysine (R03174, EC 2.3.1.168). Catalysed by 2-oxoisovalerate dehydrogenase E2 component (dihydrolipoyl transacylase): F9288_14595.
- D-Fructose <=> D-Fructose 6-phosphate. ATP + D-Fructose <=> ADP + D-Fructose 6-phosphate (R00760, EC 2.7.1.4). Catalysed by fructokinase: F9288_09420.
- D-Fructose 1-phosphate <=> Glycerone phosphate. D-Fructose 1-phosphate <=> Glycerone phosphate + D-Glyceraldehyde (R02568, EC 4.1.2.13). Catalysed by fructose-bisphosphate aldolase, class I: F9288_10565.
- D-Mannose <=> D-Mannose 6-phosphate. Protein N(pi)-phospho-L-histidine + D-Mannose <=> Protein histidine + D-Mannose 6-phosphate (R02630, EC 2.7.1.191). Catalysed by mannose PTS system EIIA component: F9288_16100.
- beta-D-Glucose <=> beta-D-Glucose 6-phosphate. ATP + beta-D-Glucose <=> ADP + beta-D-Glucose 6-phosphate (R01600, EC 2.7.1.2). Catalysed by glucokinase: glk.
- CTP <=> CMP. CTP + H2O <=> CMP + Diphosphate (R00515, EC 3.6.1.9, 3.6.1.-). Catalysed by nucleoside triphosphate diphosphatase: mazG; nucleoside triphosphate pyrophosphatase: maf (F9288_05220), maf (F9288_05665).
- CMP <=> Cytidine. CMP + H2O <=> Cytidine + Orthophosphate (R00511, EC 3.1.3.5). Catalysed by 5'/3'-nucleotidase: surE.
- Cytidine <=> Uridine. Cytidine + H2O <=> Uridine + Ammonia (R01878, EC 3.5.4.5). Catalysed by cytidine deaminase: F9288_08150.
- CDP <=> CMP. ATP + CMP <=> ADP + CDP (R00512, EC 2.7.4.25). Catalysed by CMP/dCMP kinase: F9288_19180.
- dCTP <=> dUTP. dCTP + H2O <=> dUTP + Ammonia (R02325, EC 3.5.4.13). Catalysed by dCTP deaminase: F9288_20010.
- dUDP <=> dUMP. ATP + dUMP <=> ADP + dUDP (R02098, EC 2.7.4.9). Catalysed by dTMP kinase: tmk.
- Cadaverine <=> 5-Aminopentanal. Cadaverine + H2O + Oxygen <=> 5-Aminopentanal + Ammonia + Hydrogen peroxide (R06740, EC 1.4.3.21). Catalysed by primary-amine oxidase: F9288_01215.
- L-Serine <=> D-Serine (R00589, EC 5.1.1.10). Catalysed by amino-acid racemase: F9288_04855.
- D-Serine <=> Pyruvate. D-Serine <=> Pyruvate + Ammonia (R00221, EC 4.3.1.18). Catalysed by D-serine dehydratase: F9288_09865.
- L-Serine <=> Dehydroalanine. L-Serine <=> Dehydroalanine + H2O (R00590, EC 4.3.1.17). Catalysed by L-serine dehydratase: F9288_04300.
- L-Serine <=> 5,10-Methylenetetrahydromethanopterin. L-Serine + 5,6,7,8-Tetrahydromethanopterin <=> 5,10-Methylenetetrahydromethanopterin + Glycine + H2O (R09099, EC 2.1.2.1). Catalysed by glycine hydroxymethyltransferase: F9288_05780.
- N-Acetyl-D-glucosamine <=> N-Acetyl-alpha-D-glucosamine 1-phosphate. N-Acetyl-D-glucosamine + ATP <=> N-Acetyl-alpha-D-glucosamine 1-phosphate + ADP (R08968, EC 2.7.1.162, 2.7.1.-). Catalysed by N-acetylmuramate 1-kinase: F9288_16185.
- Chitobiose <=> N-Acetyl-D-glucosamine. Chitobiose + H2O <=> 2 N-Acetyl-D-glucosamine (R00022, EC 3.2.1.52). Catalysed by beta-N-acetylhexosaminidase: nagZ (F9288_17560); hexosaminidase: F9288_01885, F9288_06940.
- Uroporphyrinogen I <=> Coproporphyrinogen I. Uroporphyrinogen I <=> Coproporphyrinogen I + 4 CO2 (R04972, EC 4.1.1.37). Catalysed by uroporphyrinogen decarboxylase: F9288_05210.
